reduced_model_S33 (LewisLabUCSD/iCHO3K): PROTEIN ASSEMBLY
Organism: an organism or community that the file does not name
7 reactions and 20 genes.

1. Apo-Ai Protein Assembly (HMR_5166)
   17 l-argininium(1+) + 16 l-aspartate(1-) + 801 atp c10h12n5o13p3 + 5 l-asparagine + 1068 h2o + 19 l-glutamine + 30 l-glutamate(1-) + 23 l-alanine + 10 l-proline + 4 l-methionine + 6 l-histidine + 16 l-serine + 11 glycine + 12 l-threonine + 41 l-leucine + 22 l-lysinium(1+) + 8 l-phenylalanine + 5 l-tryptophan + 7 l-tyrosine + 15 l-valine => 801 phosphate + 801 adp c10h12n5o10p2 + apoa1  (cytosol)
   Genes: Bmp1 or Apoa1

2. Acp Protein Assembly (r1097)
   3 l-alanine + 3 glycine + l-asparagine + 348 h2o + 13 l-aspartate(1-) + 9 l-glutamate(1-) + l-argininium(1+) + 5 l-proline + 348 atp c10h12n5o13p3 + 3 l-glutamine + 3 l-serine + l-threonine + l-cysteine + 5 l-methionine + 3 l-phenylalanine + 4 l-tyrosine + 8 l-isoleucine + 10 l-leucine + 7 l-lysinium(1+) + 6 l-valine + l-histidine => 261 adp c10h12n5o10p2 + 261 phosphate + 87 amp c10h12n5o7p + 87 diphosphate + mitoapo-acp  (mitochondrion)
   Genes: Ndufab1

3. Apo-Cii Protein Assembly (r1099)
   2 l-argininium(1+) + 4 l-aspartate(1-) + 404 atp c10h12n5o13p3 + l-asparagine + 404 h2o + 8 l-glutamine + 8 l-glutamate(1-) + 7 l-alanine + 5 l-proline + 3 l-methionine + 9 l-serine + 5 glycine + 10 l-threonine + l-isoleucine + 15 l-leucine + 6 l-lysinium(1+) + 4 l-phenylalanine + l-tryptophan + 5 l-tyrosine + 7 l-valine => 101 amp c10h12n5o7p + 101 diphosphate + 303 phosphate + 303 adp c10h12n5o10p2 + apoc2  (cytosol)
   Genes: Apoc2

4. T9 Protein Assembly (r1105)
   27 l-argininium(1+) + 45 l-aspartate(1-) + 2792 atp c10h12n5o13p3 + 34 l-asparagine + 2792 h2o + 17 l-glutamine + 42 l-glutamate(1-) + 61 l-alanine + 32 l-proline + 10 l-methionine + 19 l-histidine + 41 l-serine + 52 glycine + 30 l-threonine + 40 l-cysteine + 15 l-isoleucine + 65 l-leucine + 58 l-lysinium(1+) + 28 l-phenylalanine + 8 l-tryptophan + 26 l-tyrosine + 48 l-valine => 698 amp c10h12n5o7p + 698 diphosphate + 2094 phosphate + 2094 adp c10h12n5o10p2 + apotransferin  (cytosol)
   Genes: Tfrc

5. Glycogenin Protein Assembly (r1402)
   12 l-argininium(1+) + 26 l-aspartate(1-) + 1400 atp c10h12n5o13p3 + 12 l-asparagine + 1400 h2o + 14 l-glutamine + 15 l-glutamate(1-) + 22 l-alanine + 15 l-proline + 8 l-methionine + 9 l-histidine + 31 l-serine + 18 glycine + 25 l-threonine + 6 l-cysteine + 12 l-isoleucine + 39 l-leucine + 18 l-lysinium(1+) + 20 l-phenylalanine + 7 l-tryptophan + 13 l-tyrosine + 28 l-valine => 350 amp c10h12n5o7p + 350 diphosphate + 1050 phosphate + 1050 adp c10h12n5o10p2 + primed glycogenin (glycogenin-8[1,4-glc])  (cytosol)
   Genes: Gyg1

6. Lipid droplet formation (HMR_0031)
   0.0024 1-alkyl 2-acylglycerol 3-phosphocholine + 0.005 chsterol c + 0.19 Diacylglycerol + 0.0014 lysophosphatidylethanolamine + 0.0016 1-phosphatidyl-1d-myo-inositol(1-) + 0.0092 phosphatidylcholine + 0.0034 phosphatidylethanolamine + 0.0002 phosphatidylserine + 0.0004 sphingomyelin betaine + 0.34 cholesterol ester + 0.44 triacylglycerol-ld-pool + 0.0006 lysophosphatidylcholine + 0.005 r total 2 position + 0.0008 1-alkenyl 2-acylglycerol 3-phosphoethanolamine plasmalogen => lipid-droplet  (cytosol)
   Genes: Plin3 or Fitm1 or Plin2 or Plin4 or Plin1 or Bscl2 or Cidea or Fitm2

7. Lipid droplet degradation (HMR_0032)
   lipid-droplet => 0.0024 1-alkyl 2-acylglycerol 3-phosphocholine + 0.005 chsterol c + 0.19 Diacylglycerol + 0.0014 lysophosphatidylethanolamine + 0.0016 1-phosphatidyl-1d-myo-inositol(1-) + 0.0092 phosphatidylcholine + 0.0034 phosphatidylethanolamine + 0.0002 phosphatidylserine + 0.0004 sphingomyelin betaine + 0.34 cholesterol ester + 0.44 triacylglycerol-ld-pool + 0.0006 lysophosphatidylcholine + 0.005 r total 2 position + 0.0008 1-alkenyl 2-acylglycerol 3-phosphoethanolamine plasmalogen  (cytosol)
   Genes: Prkaca or Prkacb or Fabp4 or Ppp1ca or Ppp1cc or Ppp1cb